Pathway: Valine, leucine and isoleucine biosynthesis - Achromobacter sp. AONIH1
KEGG pathway achr00290
Organism: Achromobacter sp. AONIH1 (Prokaryotes > Bacteria > Betaproteobacteria > Achromobacter)
Derived from the reference map by orthology, which does not show that the pathway is active here.
Class: Metabolism > Amino acid metabolism

## Valine/isoleucine biosynthesis, pyruvate => valine / 2-oxobutanoate => isoleucine (module M00019, complete in this genome)
(1) Pyruvate => (S)-2-Acetolactate. (S)-2-Acetolactate + CO2 <=> 2 Pyruvate (R00226, EC 2.2.1.6). Catalysed by acetolactate synthase I/II/III large subunit: C2U31_08830, ilvB (C2U31_05275), C2U31_27875, C2U31_27895, ilvB (C2U31_11600), C2U31_24830; acetolactate synthase I/III small subunit: C2U31_11605.
(2) (S)-2-Acetolactate <=> 3-Hydroxy-3-methyl-2-oxobutanoic acid (R05071, EC 1.1.1.86). Catalysed by ketol-acid reductoisomerase: C2U31_11610.
(3) 3-Hydroxy-3-methyl-2-oxobutanoic acid <=> (R)-2,3-Dihydroxy-3-methylbutanoate. (R)-2,3-Dihydroxy-3-methylbutanoate + NADP+ <=> 3-Hydroxy-3-methyl-2-oxobutanoic acid + NADPH + H+ (R04440, EC 1.1.1.86). Catalysed by ketol-acid reductoisomerase: C2U31_11610.
* Alternative to steps 2-3: (S)-2-Acetolactate => (R)-2,3-Dihydroxy-3-methylbutanoate. (R)-2,3-Dihydroxy-3-methylbutanoate + NADP+ <=> (S)-2-Acetolactate + NADPH + H+ (R04439, EC 1.1.1.86). Catalysed by ketol-acid reductoisomerase: C2U31_11610.
(4) (R)-2,3-Dihydroxy-3-methylbutanoate => 3-Methyl-2-oxobutanoic acid. (R)-2,3-Dihydroxy-3-methylbutanoate <=> 3-Methyl-2-oxobutanoic acid + H2O (R04441, EC 4.2.1.9). Catalysed by dihydroxy-acid dehydratase: ilvD (C2U31_08645), C2U31_01985.
(5) 3-Methyl-2-oxobutanoic acid => L-Valine. L-Valine + 2-Oxoglutarate <=> 3-Methyl-2-oxobutanoic acid + L-Glutamate (R01214, EC 2.6.1.42). Catalysed by branched-chain amino acid aminotransferase: C2U31_12605, C2U31_09855.
(6) New starting compound: 2-Oxobutanoate => (S)-2-Aceto-2-hydroxybutanoate. Pyruvate + 2-Oxobutanoate <=> (S)-2-Aceto-2-hydroxybutanoate + CO2 (R08648, EC 2.2.1.6). Catalysed by acetolactate synthase I/II/III large subunit: C2U31_08830, ilvB, C2U31_27875, C2U31_27895, C2U31_24830; acetolactate synthase I/III small subunit: C2U31_11605.
(7) (S)-2-Aceto-2-hydroxybutanoate <=> (R)-3-Hydroxy-3-methyl-2-oxopentanoate (R05069, EC 1.1.1.86). Catalysed by ketol-acid reductoisomerase: C2U31_11610.
(8) (R)-3-Hydroxy-3-methyl-2-oxopentanoate <=> (R)-2,3-Dihydroxy-3-methylpentanoate. (R)-2,3-Dihydroxy-3-methylpentanoate + NADP+ <=> (R)-3-Hydroxy-3-methyl-2-oxopentanoate + NADPH + H+ (R05068, EC 1.1.1.86). Catalysed by ketol-acid reductoisomerase: C2U31_11610.
(9) (R)-2,3-Dihydroxy-3-methylpentanoate => (S)-3-Methyl-2-oxopentanoic acid. (R)-2,3-Dihydroxy-3-methylpentanoate <=> (S)-3-Methyl-2-oxopentanoic acid + H2O (R05070, EC 4.2.1.9). Catalysed by dihydroxy-acid dehydratase: ilvD, C2U31_01985.
(10) (S)-3-Methyl-2-oxopentanoic acid => L-Isoleucine. L-Isoleucine + 2-Oxoglutarate <=> (S)-3-Methyl-2-oxopentanoic acid + L-Glutamate (R02199, EC 2.6.1.42). Catalysed by branched-chain amino acid aminotransferase: C2U31_12605, C2U31_09855.

## Leucine biosynthesis, 2-oxoisovalerate => 2-oxoisocaproate (module M00432, complete in this genome)
(1) 3-Methyl-2-oxobutanoic acid + Acetyl-CoA => alpha-Isopropylmalate. alpha-Isopropylmalate + CoA <=> Acetyl-CoA + 3-Methyl-2-oxobutanoic acid + H2O (R01213, EC 2.3.3.13). Catalysed by 2-isopropylmalate synthase: leuA (C2U31_05655).
(2) alpha-Isopropylmalate <=> (2R,3S)-3-Isopropylmalate. alpha-Isopropylmalate <=> 2-Isopropylmaleate + H2O (R03968, EC 4.2.1.33). Catalysed by 3-isopropylmalate/(R)-2-methylmalate dehydratase large subunit: C2U31_19255, leuC (C2U31_24985); 3-isopropylmalate/(R)-2-methylmalate dehydratase small subunit: C2U31_19260, leuD (C2U31_24980). Then: (2R,3S)-3-Isopropylmalate <=> 2-Isopropylmaleate + H2O (R04001, EC 4.2.1.33). Catalysed by 3-isopropylmalate/(R)-2-methylmalate dehydratase large subunit: C2U31_19255, leuC; 3-isopropylmalate/(R)-2-methylmalate dehydratase small subunit: C2U31_19260, leuD.
(3) (2R,3S)-3-Isopropylmalate => 4-Methyl-2-oxopentanoate. (2R,3S)-3-Isopropylmalate + NAD+ <=> (2S)-2-Isopropyl-3-oxosuccinate + NADH + H+ (R04426, EC 1.1.1.85). Catalysed by 3-isopropylmalate dehydrogenase: leuB (C2U31_24975). Then: 4-Methyl-2-oxopentanoate + CO2 <=> (2S)-2-Isopropyl-3-oxosuccinate (R01652). Non-enzymatic.

## Isoleucine biosynthesis, pyruvate => 2-oxobutanoate (module M00535, partly present)
(1) Pyruvate => (R)-2-Methylmalate. Reaction R07399. No gene is listed for this step.
(2) (R)-2-Methylmalate => 2-Methylmaleate. (R)-2-Methylmalate <=> 2-Methylmaleate + H2O (R03896, EC 4.2.1.35). Catalysed by 3-isopropylmalate/(R)-2-methylmalate dehydratase large subunit: C2U31_19255, leuC; 3-isopropylmalate/(R)-2-methylmalate dehydratase small subunit: C2U31_19260, leuD.
(3) 2-Methylmaleate => D-erythro-3-Methylmalate. 2-Methylmaleate + H2O <=> D-erythro-3-Methylmalate (R03898, EC 4.2.1.35). Catalysed by 3-isopropylmalate/(R)-2-methylmalate dehydratase large subunit: C2U31_19255, leuC; 3-isopropylmalate/(R)-2-methylmalate dehydratase small subunit: C2U31_19260, leuD.
(4) D-erythro-3-Methylmalate => 2-Oxobutanoate. 2-Oxobutanoate + CO2 + NADH + H+ <=> D-erythro-3-Methylmalate + NAD+ (R00994, EC 1.1.1.85). Catalysed by 3-isopropylmalate dehydrogenase: leuB.

## Further reactions
* L-Threonine => 2-Oxobutanoate. L-Threonine <=> 2-Oxobutanoate + Ammonia (R00996, EC 4.3.1.19). Catalysed by threonine dehydratase: ilvA (C2U31_19970), ilvA (C2U31_02940), C2U31_11690.
* L-Leucine <=> 4-Methyl-2-oxopentanoate. L-Leucine + 2-Oxoglutarate <=> 4-Methyl-2-oxopentanoate + L-Glutamate (R01090, EC 2.6.1.42). Catalysed by branched-chain amino acid aminotransferase: C2U31_12605, C2U31_09855.

## Modules complete in this genome
* Valine/isoleucine biosynthesis, pyruvate => valine / 2-oxobutanoate => isoleucine (M00019)
* Isoleucine biosynthesis, threonine => 2-oxobutanoate => isoleucine (M00570)
* Leucine biosynthesis, 2-oxoisovalerate => 2-oxoisocaproate (M00432)
